AGORA2 Streptococcus pneumoniae SP3 BS71: NAD metabolism
Organism: Streptococcus pneumoniae SP3 BS71
11 reactions and 9 genes.

reaction | equation | compartment | EC | gene rule | PMID
NAD Kinase | ATP + NAD+ -> ADP + H+ + NADP+ | cytosol | 2.7.1.23 | CGSSP3BS71_RS19515 | -
NAD kinase (dTTP) | dTTP + NAD+ -> dTDP + H+ + NADP+ | cytosol | 2.7.1.23 | CGSSP3BS71_RS19515 | -
Nicotinate-Nucleotide Diphosphorylase (Carboxylating) | 2 H+ + 5-Phospho-alpha-D-ribose 1-diphosphate + quinolinate(2-) -> CO2 + Nicotinate D-ribonucleotide + Diphosphate | cytosol | 2.4.2.19 | 406556.6.2107.peg | -
Nicotinate-Nucleotide Adenylyltransferase | ATP + H+ + Nicotinate D-ribonucleotide -> Deamino-NAD+ + Diphosphate | cytosol | 2.7.7.1, 2.7.7.18 | 406556.6.648.peg | -
NAD synthase (nh3) | ATP + Deamino-NAD+ + Ammonium -> AMP + H+ + NAD+ + Diphosphate | cytosol | 6.3.1.5, 6.3.5.1 | 406556.6.1678.peg | -
Nicotinate-nucleotide dimethylbenzimidazole phosphoribosyltransferase | 5,6-Dimethylbenzimidazole + Nicotinate D-ribonucleotide -> N1-(5-Phospho-alpha-D-ribosyl)-5,6-dimethylbenzimidazole + H+ + Nicotinate | cytosol | 2.4.2.21 | - | -
NAPRTase | H+ + Nicotinate + 5-Phospho-alpha-D-ribose 1-diphosphate -> Nicotinate D-ribonucleotide + Diphosphate | cytosol | 2.4.2.11 | CGSSP3BS71_RS20570 | -
nucleotide phosphatase | H+ + Nicotinate + alpha-D-Ribose 1-phosphate <-> Nicotinate D-ribonucleoside + phosphate | cytosol | 2.4.2.1 | CGSSP3BS71_RS22950 or CGSSP3BS71_RS22930 | -
NADH peroxidase | Hydrogen peroxide + H+ + NADH -> 2 H2O + NAD+ | cytosol | - | CGSSP3BS71_RS18410 | -
Purine-Nucleoside Phosphorylase | phosphate + N-Ribosylnicotinamide <-> H+ + Nicotinamide + alpha-D-Ribose 1-phosphate | cytosol | 2.4.2.-, 2.4.2.1 | (CGSSP3BS71_RS22950 or CGSSP3BS71_RS22930) or CGSSP3BS71_RS22930 | -
nicotinamidase | H2O + Nicotinamide -> Nicotinate + Ammonium | cytosol | 3.5.1.19 | CGSSP3BS71_RS18950 | -

Genes: CGSSP3BS71_RS19515, 406556.6.1678.peg, CGSSP3BS71_RS20570, CGSSP3BS71_RS18950, 406556.6.648.peg, 406556.6.2107.peg, CGSSP3BS71_RS22950, CGSSP3BS71_RS22930, CGSSP3BS71_RS18410